One subsystem of EMBL GEMs Tannerella forsythia 92A2, a genome-scale metabolic model of Tannerella forsythia 92A2: 105 reactions and 27 genes.
The model file names no subsystems; reactions are grouped by the subsystem or pathway that their identifiers have in BiGG, VMH, KEGG or MetaCyc, so a group may be only a fragment of its pathway.

reaction | equation | compartment | EC | gene rule | PMID
3-oxoacyl-[acyl-carrier-protein] reductase (n-C4:0) | Acetoacetyl-ACP + H+ + NADPH <=> (3R)-3-Hydroxyacyl-[acyl-carrier protein] + NADP+ | cytosol | 1.1.1.100 | fabG or fabG or BFO_RS12500 or BFO_RS13650 | -
3-hydroxyacyl-[acyl-carrier-protein] dehydratase (n-C4:0) | (3R)-3-Hydroxyacyl-[acyl-carrier protein] => But-2-enoyl-[acyl-carrier protein] + H2O | cytosol | 4.2.1.58 | - | -
Enoyl-[acyl-carrier-protein] reductase (NADH) (n-C4:0) | But-2-enoyl-[acyl-carrier protein] + H+ + NADH => Butyryl-ACP (n-C4:0ACP) + NAD+ | cytosol | 2.3.1.- | BFO_RS07765 or BFO_RS10340 | -
3-oxoacyl-[acyl-carrier-protein] synthase (n-C6:0) | Butyryl-ACP (n-C4:0ACP) + H+ + Malonyl-[acyl-carrier protein] => 3-Oxohexanoyl-[acyl-carrier protein] + Acyl carrier protein + CO2 | cytosol | 2.3.1.86 | WP_014223497.1 or BFO_RS04680 or fabF or BFO_RS04940 or BFO_RS02175 | -
3-oxoacyl-[acyl-carrier-protein] reductase (n-C6:0) | 3-Oxohexanoyl-[acyl-carrier protein] + H+ + NADPH <=> (R)-3-Hydroxyhexanoyl-[acyl-carrier protein] + NADP+ | cytosol | 2.3.1.86 | fabG or fabG or BFO_RS12500 or BFO_RS13650 | -
3-hydroxyacyl-[acyl-carrier-protein] dehydratase (n-C6:0) | (R)-3-Hydroxyhexanoyl-[acyl-carrier protein] => H2O + Trans-Hex-2-enoyl-[acyl-carrier protein] | cytosol | 4.2.1.59 | - | -
Enoyl-[acyl-carrier-protein] reductase (NADH) (n-C6:0) | H+ + NADH + Trans-Hex-2-enoyl-[acyl-carrier protein] => Hexanoyl-ACP (n-C6:0ACP) + NAD+ | cytosol | 2.3.1.- | BFO_RS07765 or BFO_RS10340 | -
3-oxoacyl-[acyl-carrier-protein] synthase (n-C8:0) | H+ + Hexanoyl-ACP (n-C6:0ACP) + Malonyl-[acyl-carrier protein] => 3-Oxooctanoyl-[acyl-carrier protein] + Acyl carrier protein + CO2 | cytosol | 2.3.1.86 | WP_014223497.1 or BFO_RS04680 or fabF or BFO_RS04940 or BFO_RS02175 | -
3-oxoacyl-[acyl-carrier-protein] reductase (n-C8:0) | 3-Oxooctanoyl-[acyl-carrier protein] + H+ + NADPH <=> (R)-3-Hydroxyoctanoyl-[acyl-carrier protein] + NADP+ | cytosol | 2.3.1.86 | fabG or fabG or BFO_RS12500 or BFO_RS13650 | -
3-hydroxyacyl-[acyl-carrier-protein] dehydratase (n-C8:0) | (R)-3-Hydroxyoctanoyl-[acyl-carrier protein] => H2O + Trans-Oct-2-enoyl-[acyl-carrier protein] | cytosol | 4.2.1.59 | - | -
Enoyl-[acyl-carrier-protein] reductase (NADH) (n-C8:0) | H+ + NADH + Trans-Oct-2-enoyl-[acyl-carrier protein] => NAD+ + Octanoyl-ACP (n-C8:0ACP) | cytosol | 2.3.1.- | BFO_RS07765 or BFO_RS10340 | -
3-oxoacyl-[acyl-carrier-protein] synthase (n-C10:0) | H+ + Malonyl-[acyl-carrier protein] + Octanoyl-ACP (n-C8:0ACP) => 3-Oxodecanoyl-[acyl-carrier protein] + Acyl carrier protein + CO2 | cytosol | 2.3.1.86 | WP_014223497.1 or BFO_RS04680 or fabF or BFO_RS04940 or BFO_RS02175 | -
3-oxoacyl-[acyl-carrier-protein] reductase (n-C10:0) | 3-Oxodecanoyl-[acyl-carrier protein] + H+ + NADPH <=> (R)-3-Hydroxydecanoyl-[acyl-carrier protein] + NADP+ | cytosol | 2.3.1.86 | fabG or fabG or BFO_RS12500 or BFO_RS13650 | -
3-hydroxyacyl-[acyl-carrier-protein] dehydratase (n-C10:0) | (R)-3-Hydroxydecanoyl-[acyl-carrier protein] => H2O + Trans-Dec-2-enoyl-[acyl-carrier protein] | cytosol | 4.2.1.59 | - | -
Enoyl-[acyl-carrier-protein] reductase (NADH) (n-C10:0) | H+ + NADH + Trans-Dec-2-enoyl-[acyl-carrier protein] => Decanoyl-ACP (n-C10:0ACP) + NAD+ | cytosol | 2.3.1.- | BFO_RS07765 or BFO_RS10340 | -
3-oxoacyl-[acyl-carrier-protein] synthase (n-C12:0) | Decanoyl-ACP (n-C10:0ACP) + H+ + Malonyl-[acyl-carrier protein] => 3-Oxododecanoyl-[acyl-carrier protein] + Acyl carrier protein + CO2 | cytosol | 2.3.1.86 | WP_014223497.1 or BFO_RS04680 or fabF or BFO_RS04940 or BFO_RS02175 | -
3-oxoacyl-[acyl-carrier-protein] reductase (n-C12:0) | 3-Oxododecanoyl-[acyl-carrier protein] + H+ + NADPH <=> (R)-3-Hydroxydodecanoyl-[acyl-carrier protein] + NADP+ | cytosol | 2.3.1.86 | fabG or fabG or BFO_RS12500 or BFO_RS13650 | -
3-hydroxyacyl-[acyl-carrier-protein] dehydratase (n-C12:0) | (R)-3-Hydroxydodecanoyl-[acyl-carrier protein] => H2O + Trans-Dodec-2-enoyl-[acyl-carrier protein] | cytosol | 4.2.1.59 | - | -
Enoyl-[acyl-carrier-protein] reductase (NADH) (n-C12:0) | H+ + NADH + Trans-Dodec-2-enoyl-[acyl-carrier protein] => Dodecanoyl-ACP (n-C12:0ACP) + NAD+ | cytosol | 2.3.1.- | BFO_RS07765 or BFO_RS10340 | -
3-oxoacyl-[acyl-carrier-protein] synthase (n-C14:0) | Dodecanoyl-ACP (n-C12:0ACP) + H+ + Malonyl-[acyl-carrier protein] => 3-Oxotetradecanoyl-[acyl-carrier protein] + Acyl carrier protein + CO2 | cytosol | 2.3.1.86 | WP_014223497.1 or BFO_RS04680 or fabF or BFO_RS04940 or BFO_RS02175 | -
3-oxoacyl-[acyl-carrier-protein] reductase (n-C14:0) | 3-Oxotetradecanoyl-[acyl-carrier protein] + H+ + NADPH <=> (R)-3-Hydroxytetradecanoyl-[acyl-carrier protein] + NADP+ | cytosol | 2.3.1.86 | fabG or fabG or BFO_RS12500 or BFO_RS13650 | -
3-hydroxyacyl-[acyl-carrier-protein] dehydratase (n-C14:0) | (R)-3-Hydroxytetradecanoyl-[acyl-carrier protein] => H2O + Trans-Tetradec-2-enoyl-[acyl-carrier protein] | cytosol | 4.2.1.59 | - | -
Enoyl-[acyl-carrier-protein] reductase (NADH) (n-C14:0) | H+ + NADH + Trans-Tetradec-2-enoyl-[acyl-carrier protein] => Myristoyl-ACP (n-C14:0ACP) + NAD+ | cytosol | 2.3.1.- | BFO_RS07765 or BFO_RS10340 | -
3-oxoacyl-[acyl-carrier-protein] synthase (n-C16:0) | H+ + Malonyl-[acyl-carrier protein] + Myristoyl-ACP (n-C14:0ACP) => 3-Oxohexadecanoyl-[acyl-carrier protein] + Acyl carrier protein + CO2 | cytosol | 2.3.1.86 | WP_014223497.1 or BFO_RS04680 or fabF or BFO_RS04940 or BFO_RS02175 | -
3-oxoacyl-[acyl-carrier-protein] reductase (n-C16:0) | 3-Oxohexadecanoyl-[acyl-carrier protein] + H+ + NADPH <=> R-3-hydroxypalmitoyl-[acyl-carrier protein] + NADP+ | cytosol | 2.3.1.86 | fabG or fabG or BFO_RS12500 or BFO_RS13650 | -
3-hydroxyacyl-[acyl-carrier-protein] dehydratase (n-C16:0) | R-3-hydroxypalmitoyl-[acyl-carrier protein] => H2O + Trans-Hexadec-2-enoyl-[acyl-carrier protein] | cytosol | 4.2.1.59 | - | -
Enoyl-[acyl-carrier-protein] reductase (NADH) (n-C16:0) | H+ + NADH + Trans-Hexadec-2-enoyl-[acyl-carrier protein] => NAD+ + Palmitoyl-ACP (n-C16:0ACP) | cytosol | 1.3.1.9 | BFO_RS07765 or BFO_RS10340 | -
3-oxoacyl-[acyl-carrier-protein] synthase (n-C18:0) | H+ + Malonyl-[acyl-carrier protein] + Palmitoyl-ACP (n-C16:0ACP) => 3-Oxooctadecanoyl-[acyl-carrier protein] + Acyl carrier protein + CO2 | cytosol | 2.3.1.41 | WP_014223497.1 or BFO_RS04680 or fabF or BFO_RS04940 or BFO_RS02175 | -
3-oxoacyl-[acyl-carrier-protein] reductase (n-C18:0) | 3-Oxooctadecanoyl-[acyl-carrier protein] + H+ + NADPH <=> (R)-3-Hydroxyoctadecanoyl-[acyl-carrier protein] + NADP+ | cytosol | 1.1.1.100 | fabG or fabG or BFO_RS12500 or BFO_RS13650 | -
3-hydroxyacyl-[acyl-carrier-protein] dehydratase (n-C18:0) | (R)-3-Hydroxyoctadecanoyl-[acyl-carrier protein] => H2O + Trans-octadec-2-enoyl-[acyl-carrier protein] | cytosol | 4.2.1.61 | - | -
Enoyl-[acyl-carrier-protein] reductase (NADH) (n-C18:0) | H+ + NADH + Trans-octadec-2-enoyl-[acyl-carrier protein] => NAD+ + Octadecanoyl-ACP (n-C18:0ACP) | cytosol | 1.3.1.9 | BFO_RS07765 or BFO_RS10340 | -
Enoyl-[acyl-carrier-protein] reductase (NADPH) (n-C18:0) | H+ + NADPH + Trans-octadec-2-enoyl-[acyl-carrier protein] => NADP+ + Octadecanoyl-ACP (n-C18:0ACP) | cytosol | 1.3.1.10 | BFO_RS07765 | -
Acyl-[acyl-carrier-protein] synthetase (n-C14:0) | Acyl carrier protein + ATP + Tetradecanoate (n-C14:0) => AMP + Myristoyl-ACP (n-C14:0ACP) + Diphosphate | cytosol | 6.2.1.20 | BFO_RS13100 | -
Acyl-[acyl-carrier-protein] synthetase  (n-C14:1) | Acyl carrier protein + ATP + Tetradecenoate (n-C14:1) => AMP + Diphosphate + Cis-tetradec-7-enoyl-[acyl-carrier protein] (n-C14:1) | cytosol | 6.2.1.20 | BFO_RS13100 | -
3-oxoacyl-[acyl-carrier-protein] synthase (n-C16:1) | H+ + Malonyl-[acyl-carrier protein] + Cis-tetradec-7-enoyl-[acyl-carrier protein] (n-C14:1) => 3-oxo-cis-palm-9-eoyl-[acyl-carrier protein] + Acyl carrier protein + CO2 | cytosol | 2.3.1.41 | WP_014223497.1 or BFO_RS04680 or fabF or BFO_RS04940 or BFO_RS02175 | -
3-oxoacyl-[acyl-carrier-protein] reductase (n-C16:1) | 3-oxo-cis-palm-9-eoyl-[acyl-carrier protein] + H+ + NADPH => (R)-3-hydroxy-cis-palm-9-eoyl-[acyl-carrier protein] + NADP+ | cytosol | 1.1.1.100 | fabG or fabG or BFO_RS12500 or BFO_RS13650 | -
3-hydroxyacyl-[acyl-carrier-protein] dehydratase (n-C16:1) | (R)-3-hydroxy-cis-palm-9-eoyl-[acyl-carrier protein] => H2O + Trans-3-cis-9-palmitoleoyl-[acyl-carrier protein] | cytosol | 4.2.1.61 | - | -
Enoyl-[acyl-carrier-protein] reductase (NADH) (n-C16:1) | H+ + NADH + Trans-3-cis-9-palmitoleoyl-[acyl-carrier protein] => Cis-hexadec-9-enoyl-[acyl-carrier protein] (n-C16:1) + NAD+ | cytosol | 1.3.1.9 | BFO_RS07765 or BFO_RS10340 | -
3-oxoacyl-[acyl-carrier-protein] synthase (n-C18:1) | H+ + Cis-hexadec-9-enoyl-[acyl-carrier protein] (n-C16:1) + Malonyl-[acyl-carrier protein] => 3-oxo-cis-vacc-11-enoyl-[acyl-carrier protein] + Acyl carrier protein + CO2 | cytosol | 2.3.1.179 | WP_014223497.1 or BFO_RS04680 or fabF or BFO_RS04940 or BFO_RS02175 | -
3-oxoacyl-[acyl-carrier-protein] reductase (n-C18:1) | 3-oxo-cis-vacc-11-enoyl-[acyl-carrier protein] + H+ + NADPH => (R)-3-hydroxy-cis-vacc-11-enoyl-[acyl-carrier protein] + NADP+ | cytosol | 1.1.1.100 | fabG or fabG or BFO_RS12500 or BFO_RS13650 | -
3-hydroxyacyl-[acyl-carrier-protein] dehydratase (n-C18:1) | (R)-3-hydroxy-cis-vacc-11-enoyl-[acyl-carrier protein] => H2O + Trans-3-cis-11-vacceoyl-[acyl-carrier protein] | cytosol | 4.2.1.61 | - | -
Enoyl-[acyl-carrier-protein] reductase (NADH) (n-C18:1) | H+ + NADH + Trans-3-cis-11-vacceoyl-[acyl-carrier protein] => NAD+ + Cis-octadec-11-enoyl-[acyl-carrier protein] (n-C18:1) | cytosol | 1.3.1.9 | BFO_RS07765 or BFO_RS10340 | -
Enoyl-[acyl-carrier-protein] reductase (NADPH) (n-C18:1) | H+ + NADPH + Trans-3-cis-11-vacceoyl-[acyl-carrier protein] => NADP+ + Cis-octadec-11-enoyl-[acyl-carrier protein] (n-C18:1) | cytosol | 1.3.1.10 | BFO_RS07765 | -
Acyl-[acyl-carrier-protein] synthetase  (n-C16:0) | Acyl carrier protein + ATP + Hexadecanoate (n-C16:0) => AMP + Palmitoyl-ACP (n-C16:0ACP) + Diphosphate | cytosol | 6.2.1.20 | BFO_RS13100 | -
Acyl-[acyl-carrier-protein] synthetase  (n-C16:1) | Acyl carrier protein + ATP + Hexadecenoate (n-C16:1) => AMP + Cis-hexadec-9-enoyl-[acyl-carrier protein] (n-C16:1) + Diphosphate | cytosol | - | BFO_RS13100 | -
Acyl-[acyl-carrier-protein] synthetase  (n-C18:1) | Acyl carrier protein + ATP + Octadecenoate (n-C18:1) => AMP + Cis-octadec-11-enoyl-[acyl-carrier protein] (n-C18:1) + Diphosphate | cytosol | - | BFO_RS13100 | -
Acyl-[acyl-carrier-protein] synthetase  (n-C18:0) | Acyl carrier protein + ATP + Octadecanoate (n-C18:0) => AMP + Octadecanoyl-ACP (n-C18:0ACP) + Diphosphate | cytosol | 6.2.1.20 | BFO_RS13100 | -
Acyl-[acyl-carrier-protein] synthetase  (n-C12:0) | Acyl carrier protein + ATP + Dodecanoate (n-C12:0) => AMP + Dodecanoyl-ACP (n-C12:0ACP) + Diphosphate | cytosol | 6.2.1. | BFO_RS13100 | -
Acyl-[acyl-carrier-protein] synthetase  (n-C10:0) | Acyl carrier protein + ATP + Decanoate (n-C10:0) => AMP + Decanoyl-ACP (n-C10:0ACP) + Diphosphate | cytosol | 6.2.1.20 | BFO_RS13100 | -
Acyl-[acyl-carrier-protein] synthetase  (n-C8:0) | Acyl carrier protein + ATP + Octanoate (n-C8:0) => AMP + Octanoyl-ACP (n-C8:0ACP) + Diphosphate | cytosol | 6.2.1. | BFO_RS13100 | -
Enoyl-[acyl-carrier-protein] reductase (NADPH) (n-C16:1) | H+ + NADPH + Trans-3-cis-9-palmitoleoyl-[acyl-carrier protein] => Cis-hexadec-9-enoyl-[acyl-carrier protein] (n-C16:1) + NADP+ | cytosol | 1.3.1.10 | BFO_RS07765 | -
Enoyl-[acyl-carrier-protein] reductase (NADPH) (n-C16:0) | H+ + NADPH + Trans-Hexadec-2-enoyl-[acyl-carrier protein] => NADP+ + Palmitoyl-ACP (n-C16:0ACP) | cytosol | 1.3.1.10 | BFO_RS07765 | -
Enoyl-[acyl-carrier-protein] reductase (NADPH) (n-C14:0) | H+ + NADPH + Trans-Tetradec-2-enoyl-[acyl-carrier protein] => Myristoyl-ACP (n-C14:0ACP) + NADP+ | cytosol | 2.3.1.86 | BFO_RS07765 | -
Enoyl-[acyl-carrier-protein] reductase (NADPH) (n-C12:0) | H+ + NADPH + Trans-Dodec-2-enoyl-[acyl-carrier protein] => Dodecanoyl-ACP (n-C12:0ACP) + NADP+ | cytosol | 2.3.1.86 | BFO_RS07765 | -
Enoyl-[acyl-carrier-protein] reductase (NADPH) (n-C10:0) | H+ + NADPH + Trans-Dec-2-enoyl-[acyl-carrier protein] => Decanoyl-ACP (n-C10:0ACP) + NADP+ | cytosol | 2.3.1.86 | BFO_RS07765 | -
Trans-2-decenoyl-ACP isomerase | Trans-Dec-2-enoyl-[acyl-carrier protein] <=> Cis-dec-3-enoyl-[acyl-carrier protein] (n-C10:1) | cytosol | - | - | -
3-oxoacyl-[acyl-carrier-protein] synthase (n-C12:1) | Cis-dec-3-enoyl-[acyl-carrier protein] (n-C10:1) + H+ + Malonyl-[acyl-carrier protein] => 3-oxo-cis-dodec-5-enoyl-[acyl-carrier protein] + Acyl carrier protein + CO2 | cytosol | 2.3.1.41 | WP_014223497.1 or BFO_RS04680 or fabF or BFO_RS04940 or BFO_RS02175 | -
3-oxoacyl-[acyl-carrier-protein] reductase (n-C12:1) | 3-oxo-cis-dodec-5-enoyl-[acyl-carrier protein] + H+ + NADPH => (R)-3-hydroxy-cis-dodec-5-enoyl-[acyl-carrier protein] + NADP+ | cytosol | 1.1.1.100 | fabG or fabG or BFO_RS12500 or BFO_RS13650 | -
3-hydroxyacyl-[acyl-carrier-protein] dehydratase (n-C12:1) | (R)-3-hydroxy-cis-dodec-5-enoyl-[acyl-carrier protein] => H2O + Trans-3-cis-5-dodecenoyl-[acyl-carrier protein] | cytosol | 4.2.1.61 | - | -
Enoyl-[acyl-carrier-protein] reductase (NADH) (n-C12:1) | H+ + NADH + Trans-3-cis-5-dodecenoyl-[acyl-carrier protein] => Cis-dodec-5-enoyl-[acyl-carrier protein] (n-C12:1) + NAD+ | cytosol | 1.3.1.9 | BFO_RS07765 or BFO_RS10340 | -
3-oxoacyl-[acyl-carrier-protein] synthase (n-C14:1) | Cis-dodec-5-enoyl-[acyl-carrier protein] (n-C12:1) + H+ + Malonyl-[acyl-carrier protein] => 3-oxo-cis-myristol-7-eoyl-[acyl-carrier protein] + Acyl carrier protein + CO2 | cytosol | 2.3.1.41 | WP_014223497.1 or BFO_RS04680 or fabF or BFO_RS04940 or BFO_RS02175 | -
3-oxoacyl-[acyl-carrier-protein] reductase (n-C14:1) | 3-oxo-cis-myristol-7-eoyl-[acyl-carrier protein] + H+ + NADPH => (R)-3-hydroxy-cis-myristol-7-eoyl-[acyl-carrier protein] + NADP+ | cytosol | 1.1.1.100 | fabG or fabG or BFO_RS12500 or BFO_RS13650 | -
3-hydroxyacyl-[acyl-carrier-protein] dehydratase (n-C14:1) | (R)-3-hydroxy-cis-myristol-7-eoyl-[acyl-carrier protein] => H2O + Trans-3-cis-7-myristoleoyl-[acyl-carrier protein] | cytosol | 4.2.1.61 | - | -
Enoyl-[acyl-carrier-protein] reductase (NADH) (n-C14:1) | H+ + NADH + Trans-3-cis-7-myristoleoyl-[acyl-carrier protein] => NAD+ + Cis-tetradec-7-enoyl-[acyl-carrier protein] (n-C14:1) | cytosol | 1.3.1.9 | BFO_RS07765 or BFO_RS10340 | -
Enoyl-[acyl-carrier-protein] reductase (NADPH) (n-C14:1) | H+ + NADPH + Trans-3-cis-7-myristoleoyl-[acyl-carrier protein] => NADP+ + Cis-tetradec-7-enoyl-[acyl-carrier protein] (n-C14:1) | cytosol | 1.3.1.10 | BFO_RS07765 | -
Enoyl-[acyl-carrier-protein] reductase (NADPH) (n-C12:1) | H+ + NADPH + Trans-3-cis-5-dodecenoyl-[acyl-carrier protein] => Cis-dodec-5-enoyl-[acyl-carrier protein] (n-C12:1) + NADP+ | cytosol | 1.3.1.10 | BFO_RS07765 | -
Enoyl-[acyl-carrier-protein] reductase (NADPH) (n-C8:0) | H+ + NADPH + Trans-Oct-2-enoyl-[acyl-carrier protein] => NADP+ + Octanoyl-ACP (n-C8:0ACP) | cytosol | 2.3.1.86 | BFO_RS07765 | -
Enoyl-[acyl-carrier-protein] reductase (NADPH) (n-C6:0) | H+ + NADPH + Trans-Hex-2-enoyl-[acyl-carrier protein] => Hexanoyl-ACP (n-C6:0ACP) + NADP+ | cytosol | 2.3.1.86 | BFO_RS07765 | -
Enoyl-[acyl-carrier-protein] reductase (NADPH) (n-C4:0) | But-2-enoyl-[acyl-carrier protein] + H+ + NADPH => Butyryl-ACP (n-C4:0ACP) + NADP+ | cytosol | 2.3.1.86 | BFO_RS07765 | -
D-alanine-D-alanine ligase (reversible) | 2 D-Alanine + ATP <=> ADP + D-Alanyl-D-alanine + H+ + Phosphate | cytosol | 6.3.2.4 | BFO_RS13565 | -
UDP-N-acetylmuramoyl-L-alanyl-D-glutamyl-meso-2,6-diaminopimeloyl-D-alanyl-D-alanine synthetase | D-Alanyl-D-alanine + ATP + UDP-N-acetylmuramoyl-L-alanyl-D-gamma-glutamyl-meso-2,6-diaminopimelate => ADP + H+ + Phosphate + UDP-N-acetylmuramoyl-L-alanyl-D-glutamyl-meso-2,6-diaminopimeloyl-D-alanyl-D-alanine | cytosol | 6.3.2.10 | BFO_RS05845 | -
Phospho-N-acetylmuramoyl-pentapeptide-transferase (meso-2,6-diaminopimelate) | Undecaprenyl phosphate + UDP-N-acetylmuramoyl-L-alanyl-D-glutamyl-meso-2,6-diaminopimeloyl-D-alanyl-D-alanine => Undecaprenyl-diphospho-N-acetylmuramoyl-L-alanyl-D-glutamyl-meso-2,6-diaminopimeloyl-D-alanyl-D-alanine + UMP | cytosol | 2.7.8.13 | mraY | -
UDP-N-acetylglucosamine-N-acetylmuramyl-(pentapeptide)pyrophosphoryl-undecaprenol N-acetylglucosamine transferase | UDP-N-acetyl-D-glucosamine + Undecaprenyl-diphospho-N-acetylmuramoyl-L-alanyl-D-glutamyl-meso-2,6-diaminopimeloyl-D-alanyl-D-alanine => H+ + Undecaprenyl-diphospho-N-acetylmuramoyl-(N-acetylglucosamine)-L-ala-D-glu-meso-2,6-diaminopimeloyl-D-ala-D-ala + UDP | cytosol | 2.4.1.227 | - | -
Ethanolamine ammonia-lyase | Ethanolamine => Acetaldehyde + Ammonium | cytosol | 4.3.1.7 | - | -
Fatty-acid-CoA ligase (decanoate transport via vectoral Co-A coupling) | ATP [cytosol] + CoA [cytosol] + Decanoate (n-C10:0) [periplasm] + H+ [periplasm] => AMP [cytosol] + Decanoyl-CoA (n-C10:0CoA) [cytosol] + H+ [cytosol] + Diphosphate [cytosol] | several | - | BFO_RS08515 or BFO_RS13100 | -
Fatty-acid-CoA thioesterase (decanoate) | Decanoyl-CoA (n-C10:0CoA) + H2O => CoA + Decanoate (n-C10:0) + H+ | cytosol | 3.1.2.2 | - | -
Fatty-acid-CoA ligase (dodecanoate transport via vectoral Co-A coupling) | ATP [cytosol] + CoA [cytosol] + Dodecanoate (n-C12:0) [periplasm] + H+ [periplasm] => AMP [cytosol] + Dodecanoyl-CoA (n-C12:0CoA) [cytosol] + H+ [cytosol] + Diphosphate [cytosol] | several | - | BFO_RS08515 or BFO_RS13100 | -
Fatty-acid-CoA ligase (tetradecanoate transport via vectoral Co-A coupling) | ATP [cytosol] + CoA [cytosol] + H+ [periplasm] + Tetradecanoate (n-C14:0) [periplasm] => AMP [cytosol] + H+ [cytosol] + Diphosphate [cytosol] + Tetradecanoyl-CoA (n-C14:0CoA) [cytosol] | several | - | BFO_RS08515 or BFO_RS13100 | -
Fatty-acid-CoA ligase (tetradecenoate transport via vectoral Co-A coupling) | ATP [cytosol] + CoA [cytosol] + H+ [periplasm] + Tetradecenoate (n-C14:1) [periplasm] => AMP [cytosol] + H+ [cytosol] + Diphosphate [cytosol] + Tetradecenoyl-CoA (n-C14:1CoA) [cytosol] | several | - | BFO_RS08515 or BFO_RS13100 | -
Fatty-acid-CoA thioesterase (tetradecenoate) | H2O + Tetradecenoyl-CoA (n-C14:1CoA) => CoA + H+ + Tetradecenoate (n-C14:1) | cytosol | - | - | -
Fatty-acid-CoA ligase (hexadecanoate transport via vectoral Co-A coupling) | ATP [cytosol] + CoA [cytosol] + H+ [periplasm] + Hexadecanoate (n-C16:0) [periplasm] => AMP [cytosol] + H+ [cytosol] + Palmitoyl-CoA (n-C16:0CoA) [cytosol] + Diphosphate [cytosol] | several | - | BFO_RS08515 or BFO_RS13100 | -
Fatty-acid-CoA thioesterase (hexadecanoate) | H2O + Palmitoyl-CoA (n-C16:0CoA) => CoA + H+ + Hexadecanoate (n-C16:0) | cytosol | 3.1.2.22 | - | -
Fatty-acid-CoA ligase (hexadecenoate transport via vectoral Co-A coupling) | ATP [cytosol] + CoA [cytosol] + H+ [periplasm] + Hexadecenoate (n-C16:1) [periplasm] => AMP [cytosol] + H+ [cytosol] + Hexadecenoyl-CoA (n-C16:1CoA) [cytosol] + Diphosphate [cytosol] | several | - | BFO_RS08515 or BFO_RS13100 | -
Fatty-acid-CoA thioesterase (hexadecenoate) | H2O + Hexadecenoyl-CoA (n-C16:1CoA) => CoA + H+ + Hexadecenoate (n-C16:1) | cytosol | - | - | -
Fatty-acid-CoA ligase (octadecanoate transport via vectoral Co-A coupling) | ATP [cytosol] + CoA [cytosol] + H+ [periplasm] + Octadecanoate (n-C18:0) [periplasm] => AMP [cytosol] + H+ [cytosol] + Diphosphate [cytosol] + Stearoyl-CoA (n-C18:0CoA) [cytosol] | several | - | BFO_RS08515 or BFO_RS13100 | -
Fatty-acid-CoA thioesterase (octadecanoate) | H2O + Stearoyl-CoA (n-C18:0CoA) => CoA + H+ + Octadecanoate (n-C18:0) | cytosol | 3.1.2.2 | - | -
Fatty-acid-CoA ligase (octadecenoate transport via vectoral Co-A coupling) | ATP [cytosol] + CoA [cytosol] + H+ [periplasm] + Octadecenoate (n-C18:1) [periplasm] => AMP [cytosol] + H+ [cytosol] + Octadecenoyl-CoA (n-C18:1CoA) [cytosol] + Diphosphate [cytosol] | several | - | BFO_RS08515 or BFO_RS13100 | -
Fatty-acid-CoA ligase (hexanoate transport via vectoral Co-A coupling) | ATP [cytosol] + CoA [cytosol] + H+ [periplasm] + Hexanoate (n-C6:0) [periplasm] => AMP [cytosol] + H+ [cytosol] + Hexanoyl-CoA (n-C6:0CoA) [cytosol] + Diphosphate [cytosol] | several | - | BFO_RS08515 or BFO_RS13100 | -
Fatty-acid-CoA thioesterase (hexanoate) | H2O + Hexanoyl-CoA (n-C6:0CoA) => CoA + H+ + Hexanoate (n-C6:0) | cytosol | - | - | -
Fatty-acid-CoA ligase (octanoate transport via vectoral Co-A coupling) | ATP [cytosol] + CoA [cytosol] + H+ [periplasm] + Octanoate (n-C8:0) [periplasm] => AMP [cytosol] + H+ [cytosol] + Octanoyl-CoA (n-C8:0CoA) [cytosol] + Diphosphate [cytosol] | several | - | BFO_RS08515 or BFO_RS13100 | -
Fatty-acid-CoA thioesterase (octanoate) | H2O + Octanoyl-CoA (n-C8:0CoA) => CoA + H+ + Octanoate (n-C8:0) | cytosol | - | - | -
Glutamate racemase | D-Glutamate <=> L-Glutamate | cytosol | 5.1.1.3 | murI | -
Mannose-1-phosphate guanylyltransferase (GDP) | GDP + H+ + D-Mannose 1-phosphate => GDP-D-mannose + Phosphate | cytosol | 2.7.7.22 | BFO_RS04650 or BFO_RS06640 or BFO_RS12145 | -
GDP-mannose mannosyl hydrolase | GDP-D-mannose + H2O => GDP + H+ + D-Mannose | cytosol | - | - | -
DTDP-4-dehydrorhamnose reductase | DTDP-4-dehydro-6-deoxy-L-mannose + H+ + NADPH => DTDP-L-rhamnose + NADP+ | cytosol | 1.1.1.133 | rfbD | -
UDP-N-acetylglucosamine diphosphorylase | N-Acetyl-D-glucosamine 1-phosphate + H+ + UTP => Diphosphate + UDP-N-acetyl-D-glucosamine | cytosol | 2.7.7.23 | - | -
UDP-N-acetylglucosamine 1-carboxyvinyltransferase | Phosphoenolpyruvate + UDP-N-acetyl-D-glucosamine => Phosphate + UDP-N-acetyl-3-O-(1-carboxyvinyl)-D-glucosamine | cytosol | 2.5.1.7 | - | -
UDP-N-acetylenolpyruvoylglucosamine reductase | H+ + NADPH + UDP-N-acetyl-3-O-(1-carboxyvinyl)-D-glucosamine => NADP+ + UDP-N-acetylmuramate | cytosol | 1.3.1.98 | - | -
UDP-N-acetylmuramoyl-L-alanine synthetase | L-Alanine + ATP + UDP-N-acetylmuramate => ADP + H+ + Phosphate + UDP-N-acetylmuramoyl-L-alanine | cytosol | 6.3.2.8 | murC | -
UDP-N-acetylmuramoyl-L-alanyl-D-glutamate synthetase | ATP + D-Glutamate + UDP-N-acetylmuramoyl-L-alanine => ADP + H+ + Phosphate + UDP-N-acetylmuramoyl-L-alanyl-D-glutamate | cytosol | 6.3.2.9 | murD | -
UDP-N-acetylmuramoyl-L-alanyl-D-glutamyl-meso-2,6-diaminopimelate synthetase | Meso-2,6-Diaminoheptanedioate + ATP + UDP-N-acetylmuramoyl-L-alanyl-D-glutamate => ADP + H+ + Phosphate + UDP-N-acetylmuramoyl-L-alanyl-D-gamma-glutamyl-meso-2,6-diaminopimelate | cytosol | 6.3.2.13 | BFO_RS01830 | -
Undecaprenyl-diphosphatase | H2O + Undecaprenyl diphosphate => H+ + Phosphate + Undecaprenyl phosphate | cytosol | - | BFO_RS07695 | -
Undecaprenyl phosphate 4-amino-4-deoxy L-arabinose synthase | Undecaprenyl phosphate + Uridine 5''-diphospho-{beta}-4-deoxy-4-amino-L-arabinose => Undecaprenyl phosphate-4-amino-4-deoxy-L-arabinose + UDP | cytosol | - | BFO_RS06090 or BFO_RS12085 | -
Undecaprenyl-diphosphatase (periplasm) | H2O + Undecaprenyl diphosphate => H+ + Phosphate + Undecaprenyl phosphate | extracellular space | - | BFO_RS07695 | -
UDPglucose 6-dehydrogenase | H2O + 2 NAD+ + UDPglucose => 3 H+ + 2 NADH + UDP-D-glucuronate | cytosol | 1.1.1.22 | BFO_RS02405 | -

Subsystem: Cell Envelope Biosynthesis